AGORA2 Enterococcus faecium UAA716: Fatty acid synthesis
Organism: Enterococcus faecium UAA716
101 reactions and 6 genes.

- 2-methylpropionyl-ACP,isobutyryl-ACP + H+ + Malonyl-[acyl-carrier protein] => 4-methyl-3-oxo-pentanoyl-ACP + acyl carrier protein + CO2 in the cytosol. 2-methylpropionyl-ACPmalonyl-[acyl-carrier-protein] C-acyltransferase (decarboxylating) (EC 2.3.1.41), encoded by SK1_RS13940 and SK1_RS13920.
- 4-methyl-3-oxo-pentanoyl-ACP + H+ + NADPH <=> 4-methyl-3-hydroxy-pentanoyl-ACP + NADP+ in the cytosol. 4-methyl-3-oxo-pentanoyl-ACPNADP+ oxidoreductase (EC 1.1.1.100), encoded by SK1_RS13925 or SK1_RS04075.
- 3-methylbutanoyl-ACP,isovaleryl-ACP + H+ + Malonyl-[acyl-carrier protein] => 5-methyl-3-oxo-hexanoyl-ACP + acyl carrier protein + CO2 in the cytosol. 3-methylbutanoyl-ACPmalonyl-[acyl-carrier-protein] C-acyltransferase (decarboxylating) (EC 2.3.1.41), encoded by SK1_RS13920 and SK1_RS13940.
- 5-methyl-3-oxo-hexanoyl-ACP + H+ + NADPH <=> 5-methyl-3-hydroxy-hexanoyl-ACP + NADP+ in the cytosol. 5-methyl-3-oxo-hexanoyl-ACPNADP+ oxidoreductase (EC 1.1.1.100), encoded by SK1_RS04075 or SK1_RS13925.
- 5-methyl-3-hydroxy-hexanoyl-ACP => 5-methyl-trans-hex-2-enoyl-ACP + H2O in the cytosol. 5-methyl-3-hydroxy-hexanoyl-ACP hydro-lyase (EC 4.2.1.59), no gene assigned.
- 5-methyl-trans-hex-2-enoyl-ACP + H+ + NADH => 5-methyl-hexanoyl-ACP + NAD+ in the cytosol. 5-methyl-trans-hex-2-enoyl-ACPNAD+ oxidoreductase (A-specific) (EC 1.3.1.9), encoded by SK1_RS12420.
- 5-methyl-hexanoyl-ACP + H+ + Malonyl-[acyl-carrier protein] => 7-methyl-3-oxo-octanoyl-ACP + acyl carrier protein + CO2 in the cytosol. 5-methyl-hexanoyl-ACPmalonyl-[acyl-carrier-protein] C-acyltransferase (decarboxylating) (EC 2.3.1.41), encoded by SK1_RS13940 and SK1_RS13920.
- 7-methyl-3-oxo-octanoyl-ACP + H+ + NADPH <=> 7-methyl-3-hydroxy-octanoyl-ACP + NADP+ in the cytosol. 7-methyl-3-oxo-octanoyl-ACPNADP+ oxidoreductase (EC 1.1.1.100), encoded by SK1_RS13925 or SK1_RS04075.
- 7-methyl-3-hydroxy-octanoyl-ACP => 7-methyl-trans-oct-2-enoyl-ACP + H2O in the cytosol. 7-methyl-3-hydroxy-octanoyl-ACP hydro-lyase (EC 4.2.1.59), no gene assigned.
- 7-methyl-trans-oct-2-enoyl-ACP + H+ + NADH => 7-methyl-octanoyl-ACP + NAD+ in the cytosol. 7-methyl-trans-oct-2-enoyl-ACPNAD+ oxidoreductase (A-specific) (EC 1.3.1.9), encoded by SK1_RS12420.
- 7-methyl-octanoyl-ACP + H+ + Malonyl-[acyl-carrier protein] => 9-methyl-3-oxo-decanoyl-ACP + acyl carrier protein + CO2 in the cytosol. 7-methyl-octanoyl-ACPmalonyl-[acyl-carrier-protein] C-acyltransferase (decarboxylating) (EC 2.3.1.41), encoded by SK1_RS13920 and SK1_RS13940.
- 9-methyl-3-oxo-decanoyl-ACP + H+ + NADPH <=> 9-methyl-3-hydroxy-decanoyl-ACP + NADP+ in the cytosol. 9-methyl-3-oxo-decanoyl-ACPNADP+ oxidoreductase (EC 1.1.1.100), encoded by SK1_RS04075 or SK1_RS13925.
- 9-methyl-3-hydroxy-decanoyl-ACP => 9-methyl-trans-dec-2-enoyl-ACP + H2O in the cytosol. 9-methyl-3-hydroxy-decanoyl-ACP hydro-lyase (EC 4.2.1.59), no gene assigned.
- 9-methyl-trans-dec-2-enoyl-ACP + H+ + NADH => 9-methyl-decanoyl-ACP + NAD+ in the cytosol. 9-methyl-trans-dec-2-enoyl-ACPNAD+ oxidoreductase (A-specific) (EC 1.3.1.9), encoded by SK1_RS12420.
- 9-methyl-decanoyl-ACP + H+ + Malonyl-[acyl-carrier protein] => 11-methyl-3-oxo-dodecanoyl-ACP + acyl carrier protein + CO2 in the cytosol. 9-methyl-decanoyl-ACPmalonyl-[acyl-carrier-protein] C-acyltransferase (decarboxylating) (EC 2.3.1.41), encoded by SK1_RS13920 and SK1_RS13940.
- 11-methyl-3-oxo-dodecanoyl-ACP + H+ + NADPH <=> 11-methyl-3-hydroxy-dodecanoyl-ACP + NADP+ in the cytosol. 11-methyl-3-oxo-dodecanoyl-ACPNADP+ oxidoreductase (EC 1.1.1.100), encoded by SK1_RS13925 or SK1_RS04075.
- 11-methyl-3-hydroxy-dodecanoyl-ACP => 11-methyl-trans-dodec-2-enoyl-ACP + H2O in the cytosol. 11-methyl-3-hydroxy-dodecanoyl-ACP hydro-lyase (EC 4.2.1.59), no gene assigned.
- 11-methyl-trans-dodec-2-enoyl-ACP + H+ + NADH => 11-methyl-dodecanoyl-ACP + NAD+ in the cytosol. 11-methyl-trans-dodec-2-enoyl-ACPNAD+ oxidoreductase (A-specific) (EC 1.3.1.9), encoded by SK1_RS12420.
- 11-methyl-dodecanoyl-ACP + H+ + Malonyl-[acyl-carrier protein] => 13-methyl-3-oxo-tetra-decanoyl-ACP + acyl carrier protein + CO2 in the cytosol. 11-methyl-dodecanoyl-ACPmalonyl-[acyl-carrier-protein] C-acyltransferase (decarboxylating) (EC 2.3.1.41), encoded by SK1_RS13940 and SK1_RS13920.
- 13-methyl-3-oxo-tetra-decanoyl-ACP + H+ + NADPH <=> 13-methyl-3-hydroxy-tetra-decanoyl-ACP + NADP+ in the cytosol. 13-methyl-3-oxo-tetra-decanoyl-ACPNADP+ oxidoreductase (EC 1.1.1.100), encoded by SK1_RS13925 or SK1_RS04075.
- 13-methyl-3-hydroxy-tetra-decanoyl-ACP => 13-methyl-trans-tetra-dec-2-enoyl-ACP + H2O in the cytosol. 13-methyl-3-hydroxy-tetra-decanoyl-ACP hydro-lyase (EC 4.2.1.59), no gene assigned.
- 13-methyl-trans-tetra-dec-2-enoyl-ACP + H+ + NADH => 13-methyl-tetra-decanoyl-ACP + NAD+ in the cytosol. 13-methyl-trans-tetra-dec-2-enoyl-ACPNAD+ oxidoreductase (A-specific) (EC 1.3.1.9), encoded by SK1_RS12420.
- 13-methyl-tetra-decanoyl-ACP + H+ + Malonyl-[acyl-carrier protein] => 15-methyl-3-oxo-hexa-decanoyl-ACP + acyl carrier protein + CO2 in the cytosol. 13-methyl-tetra-decanoyl-ACPmalonyl-[acyl-carrier-protein] C-acyltransferase (decarboxylating) (EC 2.3.1.41), encoded by SK1_RS13940 and SK1_RS13920.
- 15-methyl-3-oxo-hexa-decanoyl-ACP + H+ + NADPH <=> 15-methyl-3-hydroxy-hexa-decanoyl-ACP + NADP+ in the cytosol. 15-methyl-3-oxo-hexa-decanoyl-ACPNADP+ oxidoreductase (EC 1.1.1.100), encoded by SK1_RS13925 or SK1_RS04075.
- 15-methyl-3-hydroxy-hexa-decanoyl-ACP => 15-methyl-trans-hexa-dec-2-enoyl-ACP + H2O in the cytosol. 15-methyl-3-hydroxy-hexa-decanoyl-ACP hydro-lyase (EC 4.2.1.59), no gene assigned.
- 15-methyl-trans-hexa-dec-2-enoyl-ACP + H+ + NADH => 15-methyl-hexa-decanoyl-ACP + NAD+ in the cytosol. 15-methyl-trans-hexa-dec-2-enoyl-ACPNAD+ oxidoreductase (A-specific) (EC 1.3.1.9), encoded by SK1_RS12420.
- 2-methylbutanoyl-ACP,2-methylbutyryl-ACP + H+ + Malonyl-[acyl-carrier protein] => 4-methyl-3-oxo-hexanoyl-ACP + acyl carrier protein + CO2 in the cytosol. 4-methyl-3-oxo-hexanoyl-ACPmalonyl-[acyl-carrier-protein] C-acyltransferase (decarboxylating) (EC 2.3.1.41), encoded by SK1_RS13920 and SK1_RS13940.
- 4-methyl-3-oxo-hexanoyl-ACP + H+ + NADPH <=> 4-methyl-3-hydroxy-hexanoyl-ACP + NADP+ in the cytosol. 4-methyl-3-oxo-hexanoyl-ACPNADP+ oxidoreductase (EC 1.1.1.100), encoded by SK1_RS04075 or SK1_RS13925.
- 4-methyl-3-hydroxy-hexanoyl-ACP => 4-methyl-trans-hex-2-enoyl-ACP + H2O in the cytosol. 4-methyl-3-hydroxy-hexanoyl-ACP hydro-lyase (EC 4.2.1.59), no gene assigned.
- 4-methyl-trans-hex-2-enoyl-ACP + H+ + NADH => 4-methyl-hexanoyl-ACP + NAD+ in the cytosol. 4-methyl-trans-hex-2-enoyl-ACPNAD+ oxidoreductase (A-specific) (EC 1.3.1.9), encoded by SK1_RS12420.
- 4-methyl-hexanoyl-ACP + H+ + Malonyl-[acyl-carrier protein] => 6-methyl-3-oxo-octanoyl-ACP + acyl carrier protein + CO2 in the cytosol. 4-methyl-hexanoyl-ACPmalonyl-[acyl-carrier-protein] C-acyltransferase (decarboxylating) (EC 2.3.1.41), encoded by SK1_RS13920 and SK1_RS13940.
- 6-methyl-3-oxo-octanoyl-ACP + H+ + NADPH <=> 6-methyl-3-hydroxy-octanoyl-ACP + NADP+ in the cytosol. 6-methyl-3-oxo-octanoyl-ACPNADP+ oxidoreductase (EC 1.1.1.100), encoded by SK1_RS04075 or SK1_RS13925.
- 6-methyl-3-hydroxy-octanoyl-ACP => 6-methyl-trans-oct-2-enoyl-ACP + H2O in the cytosol. 6-methyl-3-hydroxy-octanoyl-ACP hydro-lyase (EC 4.2.1.59), no gene assigned.
- 6-methyl-trans-oct-2-enoyl-ACP + H+ + NADH => 6-methyl-octanoyl-ACP + NAD+ in the cytosol. 6-methyl-trans-oct-2-enoyl-ACPNAD+ oxidoreductase (A-specific) (EC 1.3.1.9), encoded by SK1_RS12420.
- 6-methyl-octanoyl-ACP + H+ + Malonyl-[acyl-carrier protein] => 8-methyl-3-oxo-decanoyl-ACP + acyl carrier protein + CO2 in the cytosol. 6-methyl-octanoyl-ACPmalonyl-[acyl-carrier-protein] C-acyltransferase (decarboxylating) (EC 2.3.1.41), encoded by SK1_RS13920 and SK1_RS13940.
- 8-methyl-3-oxo-decanoyl-ACP + H+ + NADPH <=> 8-methyl-3-hydroxy-decanoyl-ACP + NADP+ in the cytosol. 8-methyl-3-oxo-decanoyl-ACPNADP+ oxidoreductase (EC 1.1.1.100), encoded by SK1_RS04075 or SK1_RS13925.
- 8-methyl-3-hydroxy-decanoyl-ACP => 8-methyl-trans-dec-2-enoyl-ACP + H2O in the cytosol. 8-methyl-3-hydroxy-decanoyl-ACP hydro-lyase (EC 4.2.1.59), no gene assigned.
- 8-methyl-trans-dec-2-enoyl-ACP + H+ + NADH => 8-methyl-decanoyl-ACP + NAD+ in the cytosol. 8-methyl-trans-dec-2-enoyl-ACPNAD+ oxidoreductase (A-specific) (EC 1.3.1.9), encoded by SK1_RS12420.
- 8-methyl-decanoyl-ACP + H+ + Malonyl-[acyl-carrier protein] => 10-methyl-3-oxo-dodecanoyl-ACP + acyl carrier protein + CO2 in the cytosol. 8-methyl-decanoyl-ACPmalonyl-[acyl-carrier-protein] C-acyltransferase (decarboxylating) (EC 2.3.1.41), encoded by SK1_RS13920 and SK1_RS13940.
- 10-methyl-3-oxo-dodecanoyl-ACP + H+ + NADPH <=> 10-methyl-3-hydroxy-dodecanoyl-ACP + NADP+ in the cytosol. 10-methyl-3-oxo-dodecanoyl-ACPNADP+ oxidoreductase (EC 1.1.1.100), encoded by SK1_RS13925 or SK1_RS04075.
- 10-methyl-3-hydroxy-dodecanoyl-ACP => 10-methyl-trans-dodec-2-enoyl-ACP + H2O in the cytosol. 10-methyl-3-hydroxy-dodecanoyl-ACP hydro-lyase (EC 4.2.1.59), no gene assigned.
- 10-methyl-trans-dodec-2-enoyl-ACP + H+ + NADH => 10-methyl-dodecanoyl-ACP + NAD+ in the cytosol. 10-methyl-trans-dodec-2-enoyl-ACPNAD+ oxidoreductase (A-specific) (EC 1.3.1.9), encoded by SK1_RS12420.
- 10-methyl-dodecanoyl-ACP + H+ + Malonyl-[acyl-carrier protein] => 12-methyl-3-oxo-tetra-decanoyl-ACP + acyl carrier protein + CO2 in the cytosol. 10-methyl-dodecanoyl-ACPmalonyl-[acyl-carrier-protein] C-acyltransferase (decarboxylating) (EC 2.3.1.41), encoded by SK1_RS13940 and SK1_RS13920.
- 12-methyl-3-oxo-tetra-decanoyl-ACP + H+ + NADPH <=> 12-methyl-3-hydroxy-tetra-decanoyl-ACP + NADP+ in the cytosol. 12-methyl-3-oxo-tetra-decanoyl-ACPNADP+ oxidoreductase (EC 1.1.1.100), encoded by SK1_RS13925 or SK1_RS04075.
- 12-methyl-3-hydroxy-tetra-decanoyl-ACP => 12-methyl-trans-tetra-dec-2-enoyl-ACP + H2O in the cytosol. 12-methyl-3-hydroxy-tetra-decanoyl-ACP hydro-lyase (EC 4.2.1.59), no gene assigned.
- 12-methyl-trans-tetra-dec-2-enoyl-ACP + H+ + NADH => 12-methyl-tetra-decanoyl-ACP + NAD+ in the cytosol. 12-methyl-trans-tetra-dec-2-enoyl-ACPNAD+ oxidoreductase (A-specific) (EC 1.3.1.9), encoded by SK1_RS12420.
- 12-methyl-tetra-decanoyl-ACP + H+ + Malonyl-[acyl-carrier protein] => 14-methyl-3-oxo-hexa-decanoyl-ACP + acyl carrier protein + CO2 in the cytosol. 12-methyl-tetra-decanoyl-ACPmalonyl-[acyl-carrier-protein] C-acyltransferase (decarboxylating) (EC 2.3.1.41), encoded by SK1_RS13940 and SK1_RS13920.
- 14-methyl-3-oxo-hexa-decanoyl-ACP + H+ + NADPH <=> 14-methyl-3-hydroxy-hexa-decanoyl-ACP + NADP+ in the cytosol. 14-methyl-3-oxo-hexa-decanoyl-ACPNADP+ oxidoreductase (EC 1.1.1.100), encoded by SK1_RS04075 or SK1_RS13925.
- 14-methyl-3-hydroxy-hexa-decanoyl-ACP => 14-methyl-trans-hexa-dec-2-enoyl-ACP + H2O in the cytosol. 14-methyl-3-hydroxy-hexa-decanoyl-ACP hydro-lyase (EC 4.2.1.59), no gene assigned.
- 14-methyl-trans-hexa-dec-2-enoyl-ACP + H+ + NADH => 14-methyl-hexa-decanoyl-ACP + NAD+ in the cytosol. 14-methyl-trans-hexa-dec-2-enoyl-ACPNAD+ oxidoreductase (A-specific) (EC 1.3.1.9), encoded by SK1_RS12420.
- H+ + NADH + trans-Dec-2-enoyl-[acyl-carrier protein] => Decanoyl-ACP (n-C10:0ACP) + NAD+ in the cytosol. enoyl-[acyl-carrier-protein] reductase (NADH) (n-C10:0) (EC 1.3.1.9), encoded by SK1_RS12420.
- Decanoyl-ACP (n-C10:0ACP) + H+ + Malonyl-[acyl-carrier protein] => 3-Oxododecanoyl-[acyl-carrier protein] + acyl carrier protein + CO2 in the cytosol. 3-oxoacyl-[acyl-carrier-protein] synthase (n-C12:0) (EC 2.3.1.41), encoded by SK1_RS13920 and SK1_RS13940.
- 3-Oxododecanoyl-[acyl-carrier protein] + H+ + NADPH <=> (R)-3-Hydroxydodecanoyl-[acyl-carrier protein] + NADP+ in the cytosol. 3-oxoacyl-[acyl-carrier-protein] reductase (n-C12:0) (EC 1.1.1.100), encoded by SK1_RS04075 or SK1_RS13925.
- 10-methyl-trans-undec-2-enoyl-ACP + H+ + NADH => 10-methyl-undecanoyl-ACP + NAD+ in the cytosol. 10-methyl-trans-undec-2-enoyl-ACPNAD+ oxidoreductase (A-specific) (EC 1.3.1.9), encoded by SK1_RS12420.
- 10-methyl-undecanoyl-ACP + H+ + Malonyl-[acyl-carrier protein] => 12-methyl-3-oxo-tridecanoyl-ACP + acyl carrier protein + CO2 in the cytosol. 10-methyl-undecanoyl-ACPmalonyl-[acyl-carrier-protein] C-acyltransferase (decarboxylating) (EC 2.3.1.41), encoded by SK1_RS13940 and SK1_RS13920.
- 12-methyl-3-oxo-tridecanoyl-ACP + H+ + NADPH <=> 12-methyl-3-hydroxy-tridecanoyl-ACP + NADP+ in the cytosol. 12-methyl-3-oxo-tridecanoyl-ACPNADP+ oxidoreductase (EC 1.1.1.100), encoded by SK1_RS13925 or SK1_RS04075.
- H+ + NADH + trans-Dodec-2-enoyl-[acyl-carrier protein] => Dodecanoyl-ACP (n-C12:0ACP) + NAD+ in the cytosol. enoyl-[acyl-carrier-protein] reductase (NADH) (n-C12:0) (EC 1.3.1.9), encoded by SK1_RS12420.
- Dodecanoyl-ACP (n-C12:0ACP) + H+ + Malonyl-[acyl-carrier protein] => 3-Oxotetradecanoyl-[acyl-carrier protein] + acyl carrier protein + CO2 in the cytosol. 3-oxoacyl-[acyl-carrier-protein] synthase (n-C14:0) (EC 2.3.1.41), encoded by SK1_RS13940 and SK1_RS13920.
- 3-Oxotetradecanoyl-[acyl-carrier protein] + H+ + NADPH <=> (R)-3-Hydroxytetradecanoyl-[acyl-carrier protein] + NADP+ in the cytosol. 3-oxoacyl-[acyl-carrier-protein] reductase (n-C14:0) (EC 1.1.1.100), encoded by SK1_RS04075 or SK1_RS13925.
- 12-methyl-trans-tridec-2-enoyl-ACP + H+ + NADH => 12-methyl-tridecanoyl-ACP + NAD+ in the cytosol. 12-methyl-trans-tridec-2-enoyl-ACPNAD+ oxidoreductase (A-specific) (EC 1.3.1.9), encoded by SK1_RS12420.
- 12-methyl-tridecanoyl-ACP + H+ + Malonyl-[acyl-carrier protein] => 14-methyl-3-oxo-pentadecanoyl-ACP + acyl carrier protein + CO2 in the cytosol. 12-methyl-tridecanoyl-ACPmalonyl-[acyl-carrier-protein] C-acyltransferase (decarboxylating) (EC 2.3.1.41), encoded by SK1_RS13920 and SK1_RS13940.
- 14-methyl-3-oxo-pentadecanoyl-ACP + H+ + NADPH <=> 14-methyl-3-hydroxy-pentadecanoyl-ACP + NADP+ in the cytosol. 14-methyl-3-oxo-pentadecanoyl-ACPNADP+ oxidoreductase (EC 1.1.1.100), encoded by SK1_RS13925 or SK1_RS04075.
- H+ + NADH + trans-Tetradec-2-enoyl-[acyl-carrier protein] => Myristoyl-ACP (n-C14:0ACP) + NAD+ in the cytosol. enoyl-[acyl-carrier-protein] reductase (NADH) (n-C14:0) (EC 1.3.1.9), encoded by SK1_RS12420.
- H+ + Malonyl-[acyl-carrier protein] + Myristoyl-ACP (n-C14:0ACP) => 3-Oxohexadecanoyl-[acyl-carrier protein] + acyl carrier protein + CO2 in the cytosol. 3-oxoacyl-[acyl-carrier-protein] synthase (n-C16:0) (EC 2.3.1.41), encoded by SK1_RS13920 and SK1_RS13940.
- 3-Oxohexadecanoyl-[acyl-carrier protein] + H+ + NADPH <=> R-3-hydroxypalmitoyl-[acyl-carrier protein] + NADP+ in the cytosol. 3-oxoacyl-[acyl-carrier-protein] reductase (n-C16:0) (EC 1.1.1.100), encoded by SK1_RS04075 or SK1_RS13925.
- 14-methyl-trans-pentadec-2-enoyl-ACP + H+ + NADH => 14-methyl-pentadecanoyl-ACP + NAD+ in the cytosol. 14-methyl-trans-pentadec-2-enoyl-ACPNAD+ oxidoreductase (A-specific) (EC 1.3.1.9), encoded by SK1_RS12420.
- H+ + NADH + trans-Hexadec-2-enoyl-[acyl-carrier protein] => NAD+ + Palmitoyl-ACP (n-C16:0ACP) in the cytosol. enoyl-[acyl-carrier-protein] reductase (NADH) (n-C16:0) (EC 1.3.1.9), encoded by SK1_RS12420.
- H+ + Malonyl-[acyl-carrier protein] + Palmitoyl-ACP (n-C16:0ACP) => 3-Oxooctadecanoyl-[acyl-carrier protein] + acyl carrier protein + CO2 in the cytosol. 3-oxoacyl-[acyl-carrier-protein] synthase (n-C18:0) (EC 2.3.1.41), encoded by SK1_RS13920 and SK1_RS13940.
- 3-Oxooctadecanoyl-[acyl-carrier protein] + H+ + NADPH <=> (R)-3-Hydroxyoctadecanoyl-[acyl-carrier protein] + NADP+ in the cytosol. 3-oxoacyl-[acyl-carrier-protein] reductase (n-C18:0) (EC 1.1.1.100), encoded by SK1_RS13925 or SK1_RS04075.
- H+ + NADH + trans-octadec-2-enoyl-[acyl-carrier protein] => NAD+ + Octadecanoyl-ACP (n-C18:0ACP) in the cytosol. enoyl-[acyl-carrier-protein] reductase (NADH) (n-C18:0) (EC 1.3.1.9), encoded by SK1_RS12420.
- But-2-enoyl-[acyl-carrier protein] + H+ + NADH => Butyryl-ACP (n-C4:0ACP) + NAD+ in the cytosol. enoyl-[acyl-carrier-protein] reductase (NADH) (n-C4:0) (EC 1.3.1.9), encoded by SK1_RS12420.
- Butyryl-ACP (n-C4:0ACP) + H+ + Malonyl-[acyl-carrier protein] => 3-Oxohexanoyl-[acyl-carrier protein] + acyl carrier protein + CO2 in the cytosol. 3-oxoacyl-[acyl-carrier-protein] synthase (n-C6:0) (EC 2.3.1.41), encoded by SK1_RS13940 and SK1_RS13920.
- 3-Oxohexanoyl-[acyl-carrier protein] + H+ + NADPH <=> (R)-3-Hydroxyhexanoyl-[acyl-carrier protein] + NADP+ in the cytosol. 3-oxoacyl-[acyl-carrier-protein] reductase (n-C6:0) (EC 1.1.1.100), encoded by SK1_RS04075 or SK1_RS13925.
- 4-methyl-trans-pent-2-enoyl-ACP + H+ + NADH => 4-methyl-pentanoyl-ACP + NAD+ in the cytosol. 4-methyl-trans-pent-2-enoyl-ACPNAD+ oxidoreductase (A-specific) (EC 1.3.1.9), encoded by SK1_RS12420.
- 4-methyl-pentanoyl-ACP + H+ + Malonyl-[acyl-carrier protein] => 6-methyl-3-oxo-heptanoyl-ACP + acyl carrier protein + CO2 in the cytosol. 4-methyl-pentanoyl-ACPmalonyl-[acyl-carrier-protein] C-acyltransferase (decarboxylating) (EC 2.3.1.41), encoded by SK1_RS13940 and SK1_RS13920.
- 6-methyl-3-oxo-heptanoyl-ACP + H+ + NADPH <=> 6-methyl-3-hydroxy-heptanoyl-ACP + NADP+ in the cytosol. 6-methyl-3-oxo-heptanoyl-ACPNADP+ oxidoreductase (EC 1.1.1.100), encoded by SK1_RS04075 or SK1_RS13925.
- H+ + NADH + trans-Hex-2-enoyl-[acyl-carrier protein] => Hexanoyl-ACP (n-C6:0ACP) + NAD+ in the cytosol. enoyl-[acyl-carrier-protein] reductase (NADH) (n-C6:0) (EC 1.3.1.9), encoded by SK1_RS12420.
- H+ + Hexanoyl-ACP (n-C6:0ACP) + Malonyl-[acyl-carrier protein] => 3-Oxooctanoyl-[acyl-carrier protein] + acyl carrier protein + CO2 in the cytosol. 3-oxoacyl-[acyl-carrier-protein] synthase (n-C8:0) (EC 2.3.1.41), encoded by SK1_RS13940 and SK1_RS13920.
- 3-Oxooctanoyl-[acyl-carrier protein] + H+ + NADPH <=> (R)-3-Hydroxyoctanoyl-[acyl-carrier protein] + NADP+ in the cytosol. 3-oxoacyl-[acyl-carrier-protein] reductase (n-C8:0) (EC 1.1.1.100), encoded by SK1_RS04075 or SK1_RS13925.
- 6-methyl-trans-hept-2-enoyl-ACP + H+ + NADH => 6-methyl-heptanoyl-ACP + NAD+ in the cytosol. 6-methyl-trans-hept-2-enoyl-ACPNAD+ oxidoreductase (A-specific) (EC 1.3.1.9), encoded by SK1_RS12420.
- 6-methyl-heptanoyl-ACP + H+ + Malonyl-[acyl-carrier protein] => 8-methyl-3-oxo-nonanoyl-ACP + acyl carrier protein + CO2 in the cytosol. 6-methyl-heptanoyl-ACPmalonyl-[acyl-carrier-protein] C-acyltransferase (decarboxylating) (EC 2.3.1.41), encoded by SK1_RS13940 and SK1_RS13920.
- 8-methyl-3-oxo-nonanoyl-ACP + H+ + NADPH <=> 8-methyl-3-hydroxy-nonanoyl-ACP + NADP+ in the cytosol. 8-methyl-3-oxo-nonanoyl-ACPNADP+ oxidoreductase (EC 1.1.1.100), encoded by SK1_RS04075 or SK1_RS13925.
- H+ + NADH + trans-Oct-2-enoyl-[acyl-carrier protein] => NAD+ + Octanoyl-ACP (n-C8:0ACP) in the cytosol. enoyl-[acyl-carrier-protein] reductase (NADH) (n-C8:0) (EC 1.3.1.9), encoded by SK1_RS12420.
- H+ + Malonyl-[acyl-carrier protein] + Octanoyl-ACP (n-C8:0ACP) => 3-Oxodecanoyl-[acyl-carrier protein] + acyl carrier protein + CO2 in the cytosol. 3-oxoacyl-[acyl-carrier-protein] synthase (n-C10:0) (EC 2.3.1.41), encoded by SK1_RS13940 and SK1_RS13920.
- 3-Oxodecanoyl-[acyl-carrier protein] + H+ + NADPH <=> (R)-3-Hydroxydecanoyl-[acyl-carrier protein] + NADP+ in the cytosol. 3-oxoacyl-[acyl-carrier-protein] reductase (n-C10:0) (EC 1.1.1.100), encoded by SK1_RS04075 or SK1_RS13925.
- 8-methyl-trans-non-2-enoyl-ACP + H+ + NADH => 8-methyl-nonanoyl-ACP + NAD+ in the cytosol. 8-methyl-trans-non-2-enoyl-ACPNAD+ oxidoreductase (A-specific) (EC 1.3.1.9), encoded by SK1_RS12420.
- 8-methyl-nonanoyl-ACP + H+ + Malonyl-[acyl-carrier protein] => 10-methyl-3-oxo-undecanoyl-ACP + acyl carrier protein + CO2 in the cytosol. 8-methyl-nonanoyl-ACPmalonyl-[acyl-carrier-protein] C-acyltransferase (decarboxylating) (EC 2.3.1.41), encoded by SK1_RS13920 and SK1_RS13940.
- 10-methyl-3-oxo-undecanoyl-ACP + H+ + NADPH <=> 10-methyl-3-hydroxy-undecanoyl-ACP + NADP+ in the cytosol. 10-methyl-3-oxo-undecanoyl-ACPNADP+ oxidoreductase (EC 1.1.1.100), encoded by SK1_RS13925 or SK1_RS04075.
- ATP + CoA + tetradecanoate (n-C14:0) => AMP + Diphosphate + Tetradecanoyl-CoA (n-C14:0CoA) in the cytosol. Fatty-Acid- Coenzyme A Ligase (Tetradecanoate) (EC 6.2.1.3), encoded by SK1_RS11910.
- ATP + CoA + Hexadecanoate (n-C16:0) => AMP + Palmitoyl-CoA (n-C16:0CoA) + Diphosphate in the cytosol. C160 Fatty Acid Activation (EC 6.2.1.3), encoded by SK1_RS11910.
- ATP + CoA + Hexadecenoate (n-C16:1) <=> AMP + Hexadecenoyl-CoA (n-C16:1CoA) + Diphosphate in the cytosol. Fatty-Acid- Coenzyme A Ligase (Hexadecenoate), encoded by SK1_RS11910.
- ATP + CoA + octadecanoate (n-C18:0) => AMP + Diphosphate + Stearoyl-CoA (n-C18:0CoA) in the cytosol. C180 Fatty Acid Activation (EC 6.2.1.3), encoded by SK1_RS11910.
- ATP + CoA + octadecenoate (n-C18:1) => AMP + Octadecenoyl-CoA (n-C18:1CoA) + Diphosphate in the cytosol. C181 Fatty Acid Activation (EC 6.2.1.3), encoded by SK1_RS11910.
- ATP + CoA + Fatty acid (Anteiso-C15:0) <=> fa4coa,Anteiso-C15:0 CoA Anteisopentadecanoyl-CoA + AMP + Diphosphate in the cytosol. fatty-acid--CoA ligase (ANTEISO15) (EC 6.2.1.3), encoded by SK1_RS11910.
- ATP + CoA + Fatty acid (Anteiso-C17:0) <=> fa12coa,Anteiso-C17:0 CoA Anteisoheptadecanoyl-CoA + AMP + Diphosphate in the cytosol. fatty-acid--CoA ligase (ANTEISO17) (EC 6.2.1.3), encoded by SK1_RS11910.
- ATP + CoA + Fatty acid (Iso-C14:0) <=> AMP + fa1coa,Iso-C14:0 CoA Isotetradecanoyl-CoA + Diphosphate in the cytosol. fatty-acid--CoA ligase (ISO14) (EC 6.2.1.3), encoded by SK1_RS11910.
- ATP + CoA + Fatty acid (Iso-C15:0) <=> AMP + fa3coa,Iso-C15:0 CoA Isopentadecanoyl-CoA + Diphosphate in the cytosol. fatty-acid--CoA ligase (ISO15) (EC 6.2.1.3), encoded by SK1_RS11910.
- ATP + CoA + Fatty acid (iso-C16:0) <=> AMP + fa6coa,Iso-C16:0 CoA Isohexadecanoyl-CoA + Diphosphate in the cytosol. fatty-acid--CoA ligase (ISO16) (EC 6.2.1.3), encoded by SK1_RS11910.
- ATP + CoA + Fatty acid (Iso-C17:0) <=> AMP + fa11coa, Iso-C17:0 CoA Isoheptadecanoyl-CoA + Diphosphate in the cytosol. fatty-acid--CoA ligase (ISO17) (EC 6.2.1.3), encoded by SK1_RS11910.
- Acetyl-ACP + H+ + Malonyl-[acyl-carrier protein] => acyl carrier protein + Acetoacetyl-ACP + CO2 in the cytosol. beta-ketoacyl-ACP synthase (EC 2.3.1.41), encoded by SK1_RS13920 and SK1_RS13940.
- Acetoacetyl-ACP + H+ + NADPH <=> (3R)-3-Hydroxyacyl-[acyl-carrier protein] + NADP+ in the cytosol. 3-oxoacyl-[acyl-carrier-protein] reductase (n-C4:0) (EC 1.1.1.100), encoded by SK1_RS13925 or SK1_RS04075.